Mannose/Mannitol, Fructose and Sorbose/Sorbitol metabolism in an organism or community that the file does not name
Subsystem of Result_A_niger_iMA871 (ankueken/SCC), a genome-scale metabolic model of an organism or community that the file does not name. It holds 19 reactions and 24 genes.

reaction | equation | compartment | EC | gene rule | PMID
Hexokinase (hxk) (mannokinase) | D-Mannose + ATP => D-Mannose 6-phosphate + ADP | several | - | (g55651 or g134301) or g50817 | -
Mannose-6-phosphate isomerase | D-Mannose 6-phosphate => beta-D-Fructose 6-phosphate | several | - | g55763 or g44098 | -
Mannitol-1-phosphate 5-dehydrogenase | NADH + beta-D-Fructose 6-phosphate => NAD(+) + D-Mannitol 1-phosphate | several | - | g55560 | -
Mannitol-1-phosphate 5-dehydrogenase | NAD(+) + D-Mannitol 1-phosphate => NADH + beta-D-Fructose 6-phosphate | several | - | g55560 | -
Mannose-6-phosphate isomerase | beta-D-Fructose 6-phosphate => D-Mannose 6-phosphate | several | - | g55763 or g44098 | -
Phosphomannomutase | D-Mannose 6-phosphate => alpha-D-Mannose 1-phosphate | several | - | g209558 or g132771 | -
Phosphomannomutase | alpha-D-Mannose 1-phosphate => D-Mannose 6-phosphate | several | - | g209558 or g132771 | -
Mannose-1-phosphate guanylyltransferase | alpha-D-Mannose 1-phosphate + GTP => Pyrophosphate + GDP-mannose | several | - | g55950 or g204833 | -
6-Phosphofructo-2-kinase (Phosphofructokinase 2) | beta-D-Fructose 6-phosphate + ATP => ADP + D-Fructose 2,6-bisphosphate | several | - | g128609 or g209963 | -
D-Fructose-2,6-bisphosphate 2-phosphohydrolase | H2O + D-Fructose 2,6-bisphosphate => beta-D-Fructose 6-phosphate + Orthophosphate | several | - | g128609 or g209963 | -
Mannitol-1-phosphatase (Mannitol-1-phosphate phosphatase) | H2O + D-Mannitol 1-phosphate => Orthophosphate + D-Mannitol | several | - | - | -
Mannitol kinase | ATP + D-Mannitol => D-Mannitol 1-phosphate + ADP | several | - | - | -
Mannitol 2-dehydrogenase (NADP+) | NADP(+) + D-Mannitol => NADPH + D-Fructose | several | - | g177668 | -
Hexokinase (hxk) | ATP + D-Fructose => beta-D-Fructose 6-phosphate + ADP | several | - | (g55651 or g134301) or g50817 | -
Mannitol 2-dehydrogenase (NADP+) | NADPH + D-Fructose => NADP(+) + D-Mannitol | several | - | g177668 | -
Sorbitol (glucitol) dehydrogenase (NAD+) | NADH + D-Fructose => D-Sorbitol + NAD(+) | several | - | (g212968 or g37988) or g48775 | -
Sorbitol (glucitol) dehydrogenase (NAD+) | D-Sorbitol + NAD(+) => NADH + D-Fructose | several | - | (g212968 or g37988) or g48775 | -
L-Iditol 2-dehydrogenase (NAD-dependent sorbitol dehydrogenase) | L-Iditol + NAD(+) => NADH + L-Sorbose | several | - | ((g188914 or g203198) or g183939) or g183900 | -
D-Sorbitol dehydrogenase (acceptor) | NADH + L-Sorbose => D-Sorbitol + NAD(+) | several | - | ((g206203 or g46405) or g50731) or g185262 | -